KBase model GCF_000013045.1, a genome-scale metabolic model of Salinibacter ruber DSM 13855: subsystems with one or two reactions
The model file names no subsystems; reactions are grouped by the subsystem or pathway that their identifiers have in BiGG, VMH, KEGG or MetaCyc, so a group may be only a fragment of its pathway.

1. (S)-3-Hydroxybutanoyl-CoA:NADP+ oxidoreductase, EC 1.1.1.157
   NADP + (S)-3-Hydroxybutyryl-CoA ⇌ NADPH + H+ + Acetoacetyl-CoA  (cytosol)
   Genes: SRU_1413
Subsystem: Benzoate degradation

1. Sulfate adenyltransferase
   H2O + ATP + GTP + Sulfate ⇌ Phosphate + PPi + GDP + H+ + APS  (cytosol)
   Genes: SRU_0580
2. O3-acetyl-L-serine:thiosulfate 2-amino-2-carboxyethyltransferase (reducing, L-cysteine-forming), EC 2.5.1.47, 2.5.1.49
   H2S2O3 + O-Acetyl-L-serine + trdrd → Acetate + H+ + Sulfite + L-Cysteine + trdox  (cytosol)
   Genes: SRU_2039
Subsystem: Cysteine Metabolism

1. D-xylose aldose-ketose-isomerase, EC 5.3.1.5
   Xylose ⇌ D-Lyxulose  (cytosol)
   Genes: SRU_0980
2. ATP:D-xylulose 5-phosphotransferase, EC 2.7.1.17
   ATP + D-Lyxulose ⇌ ADP + H+ + D-Xylulose5-phosphate  (cytosol)
   Genes: SRU_0981
Subsystem: Pentose and glucuronate interconversions

1. sn-glycerol 3-phosphate:ubiquinone-8 oxidoreductase, EC 1.1.5.3, 1.1.99.5
   Glycerol-3-phosphate + Ubiquinone-8 → Glycerone-phosphate + Ubiquinol-8  (cytosol)
   Genes: SRU_1463
2. anaerobic glycerol-3-phosphate dehydrogenase, EC 1.1.5.3, 1.1.99.5
   Glycerol-3-phosphate + 2-Demethylmenaquinone 8 → Glycerone-phosphate + 2-Demethylmenaquinol 8  (cytosol)
   Genes: SRU_1463
Subsystem: glycerol-3-phosphate to cytochrome bo oxidase electron transfer

1. diphosphate phosphohydrolase, EC 3.6.1.1
   H2O + PPi → 2 Phosphate + H+  (cytosol)
   Genes: SRU_2022 and SRU_2000
Subsystem: (aminomethyl)phosphonate degradation

1. L-Serine hydro-lyase (adding homocysteine), EC 4.2.1.22
   L-Serine + Homocysteine ⇌ H2O + Cystathionine  (cytosol)
   Genes: SRU_2787 and SRU_1123
Subsystem: Methionine Metabolism

1. H2Ot5
   H2O [cytosol] → H2O [extracellular space]
Subsystem: Transport, Vacuolar

1. 1D-myo-Inositol 1-phosphate phosphohydrolase, EC 3.1.3.25
   H2O + Inositol 1-phosphate → Phosphate + L-Inositol  (cytosol)
   Genes: SRU_0531
2. 1D-myo-Inositol 4-phosphate phosphohydrolase, EC 3.1.3.25
   H2O + Inositol 4-phosphate → Phosphate + L-Inositol  (cytosol)
   Genes: SRU_0531
Subsystem: Inositol phosphate metabolism

1. dihydroorotic acid (menaquinone-8), EC 1.3.3.1
   S-Dihydroorotate + Menaquinone 8 → Orotate + Menaquinol 8  (cytosol)
   Genes: SRU_2381
Subsystem: Purine and Pyrimidine Biosynthesis

1. (5-Glutamyl)-peptide:amino-acid 5-glutamyltransferase, EC 2.3.2.2
   L-Glutamate + L-3-Cyanoalanine ⇌ H2O + gamma-Glutamyl-beta-cyanoalanine  (cytosol)
   Genes: SRU_0895 and SRU_2660
Subsystem: Cyanoamino acid metabolism

1. acyl-CoA:sn-glycerol-3-phosphate 1-O-acyltransferase, EC 2.3.1.15
   Glycerol-3-phosphate + strcoa → CoA + 1-octadecanoyl-sn-glycerol 3-phosphate  (cytosol)
   Genes: SRU_1480 and SRU_0041
Subsystem: superpathway of phospholipid biosynthesis I (bacteria)

1. Sedoheptulose 1,7-bisphosphate D-glyceraldehyde-3-phosphate-lyase, EC 4.1.2.-, 4.1.2.13
   Sedoheptulose 1,7-bisphosphate ⇌ Glycerone-phosphate + D-Erythrose4-phosphate  (cytosol)
   Genes: SRU_1906
2. D-Fructose 6-phosphate:D-glyceraldehyde-3-phosphate glycolaldehyde transferase, EC 2.2.1.1
   D-fructose-6-phosphate + Glyceraldehyde3-phosphate ⇌ D-Xylulose5-phosphate + D-Erythrose4-phosphate  (cytosol)
   Genes: SRU_0275
Subsystem: Carbon fixation in photosynthetic organisms

1. Undecaprenyl-diphospho-N-acetylmuramoyl-(N-acetylglucosamine)-, EC 6.3.1.2
   ATP + NH3 + Undecaprenyl-diphospho-N-acetylmuramoyl-(N-acetylglucosamine)-L-alanyl-D-glutamyl-L-lysyl-D-alanyl-D-alanine → ADP + Phosphate + H+ + Undecaprenyl-diphospho-N-acetylmuramoyl-(N-acetylglucosamine)-L-alanyl-D-glutaminyl-L-lysyl-D-alanyl-D-alanine  (cytosol)
   Genes: SRU_0385
Subsystem: Peptidoglycan Metabolism

1. Acylamide aminohydrolase, EC 3.5.1.4
   H2O + Benzamide → NH3 + Benzoate  (cytosol)
   Genes: SRU_1925 and SRU_1513
2. 4-Nitrophenyl phosphate phosphohydrolase, EC 3.1.3.1, 3.1.3.2, 3.1.3.41
   H2O + 4-Nitrophenyl phosphate → Phosphate + PNP  (cytosol)
   Genes: SRU_0238 and SRU_2450
Subsystem: Aminobenzoate degradation

1. ATP:lipoate adenylyltransferase, EC 2.7.7.63
   ATP + Lipoate ⇌ PPi + Lipoyl-AMP  (cytosol)
   Genes: SRU_0239
Subsystem: Lipoic acid metabolism

1. Superoxide:superoxide oxidoreductase, EC 1.15.1.1
   2 H+ + 2 O2- → O2 + H2O2  (cytosol)
   Genes: SRU_1724
Subsystem: superoxide radicals degradation

1. GTP 7,8-8,9-dihydrolase, EC 3.5.4.16
   H2O + GTP → Formate + H+ + 7,8-Dihydroneopterin 3'-triphosphate  (cytosol)
   Genes: SRU_2794
2. 1,4-dihydroxy-2-naphthoate octaprenyltransferase, EC 2.5.1.74
   1-4-Dihydroxy-2-naphthoate + Farnesylfarnesylgeraniol → CO2 + PPi + 2-Demethylmenaquinol 8  (cytosol)
Subsystem: superpathway of chorismate metabolism

1. fumarate reductase, EC 1.3.99.1
   Fumarate + Menaquinol 8 ⇌ Succinate + Menaquinone 8  (cytosol)
   Genes: (SRU_0485 and SRU_2444) or SRU_0487 or (SRU_0485 and SRU_0484 and SRU_2444)
2. fumarate reductase, EC 1.3.99.1
   Fumarate + 2-Demethylmenaquinol 8 ⇌ Succinate + 2-Demethylmenaquinone 8  (cytosol)
   Genes: (SRU_0485 and SRU_2444) or SRU_0487 or (SRU_0484 and SRU_0485 and SRU_2444)
Subsystem: Citric Acid Cycle

1. NADH dehydrogenase (ubiquinone-8 & 3.5 protons), EC 1.6.5.3
   NADH [cytosol] + 4.5 H+ [cytosol] + Ubiquinone-8 [cytosol] ⇌ NAD [cytosol] + 3.5 H+ [extracellular space] + Ubiquinol-8 [cytosol]
   Genes: SRU_0394 and SRU_1445 and SRU_0395 and SRU_0393 and SRU_0400 and SRU_0397 and SRU_1448 and SRU_2784 and SRU_0496 and SRU_1444 and SRU_0396 and SRU_1446 and SRU_0398 and SRU_1443
Subsystem: Oxidoreduction of electron transfer metabolites

1. Farnesyl diphosphate:Isopentenyl diphosphate farnesyl cistransferase, EC 2.5.1.-
   Isopentenyldiphosphate + Farnesyldiphosphate → PPi + H+ + trans,trans,cis-Geranylgeranyl diphosphate  (cytosol)
   Genes: SRU_1847
Subsystem: rubber biosynthesis

1. Acetoin:NAD+ oxidoreductase, EC 1.1.1.-, 1.1.1.304, 1.1.1.5
   NAD + ACTN ⇌ NADH + H+ + DTYL  (cytosol)
   Genes: SRU_2778
2. Acetoacetate:CoA ligase (AMP-forming), EC 6.2.1.16
   ATP + CoA + Acetoacetate → PPi + AMP + H+ + Acetoacetyl-CoA  (cytosol)
   Genes: SRU_2380 and SRU_2365 and SRU_1209
Subsystem: Butanoate metabolism

1. UDP-N-acetylmuramate:L-alanine ligase (ADP-forming), EC 6.3.2.8
   ATP + L-Alanine + UDP-MurNAc → ADP + Phosphate + H+ + UDP-N-acetylmuramoyl-L-alanine  (cytosol)
   Genes: SRU_0561
2. UDP-N-acetylmuramoyl-L-alanine:D-glutamate ligase(ADP-forming), EC 6.3.2.9
   ATP + D-Glutamate + UDP-N-acetylmuramoyl-L-alanine → ADP + Phosphate + H+ + UDP-N-acetylmuramoyl-L-alanyl-D-glutamate  (cytosol)
   Genes: SRU_0558
Subsystem: D-Glutamine and D-glutamate metabolism

1. glutathione gamma-glutamylaminopeptidase, EC 2.3.2.2, 3.4.19.13
   H2O + GSH ⇌ L-Glutamate + Cys-Gly  (cytosol)
   Genes: SRU_0895 and SRU_2660
2. L-cysteinylglycine dipeptidase, EC 3.4.11.1, 3.4.11.2, 3.4.11.23
   H2O + Cys-Gly ⇌ Glycine + L-Cysteine  (cytosol)
   Genes: SRU_1055 or SRU_1497 or SRU_1894 or (SRU_1296 and SRU_2761) or (SRU_1296 and SRU_2761)
Subsystem: Glutathione metabolism

1. rxn11040, EC 1.1.1.343, 1.1.1.44
   NAD + 6-Phospho-D-gluconate ⇌ NADH + CO2 + D-Ribulose5-phosphate  (cytosol)
   Genes: SRU_0079
Subsystem: heterolactic fermentation

1. F(1)-ATPase, EC 3.6.3.14, 7.1.2.2
   ADP [cytosol] + Phosphate [cytosol] + 4 H+ [extracellular space] ⇌ H2O [cytosol] + ATP [cytosol] + 3 H+ [cytosol]
   Genes: SRU_2429 and SRU_2430 and SRU_0915 and SRU_0916 and SRU_0914 and SRU_0910
Subsystem: ATP biosynthesis

1. dihydronicotinamide adenine dinucleotide-coenzyme Q reductase, EC 1.6.5.2, 1.6.5.3, 1.6.5.9
   NADH + H+ + Ubiquinone-8 → NAD + Ubiquinol-8  (cytosol)
   Genes: SRU_2211 or SRU_2058
2. fumarate reductase complex (i.e. FRD, involved in anaerobic respiration, repressed in aerobic respiration), EC 1.3.5.1, 1.3.99.1
   Succinate + Ubiquinone-8 ⇌ Fumarate + Ubiquinol-8  (cytosol)
   Genes: (SRU_0485 and SRU_2444) or SRU_0487 or (SRU_0484 and SRU_0485 and SRU_2444)
Subsystem: aerobic respiration I (cytochrome c)

1. UDP-N-acetyl-D-glucosamine:undecaprenyl-phosphate N-acetyl-D-glucosamine phosphotransferase, EC 2.7.8.33
   UDP-N-acetylglucosamine + Undecaprenylphosphate ⇌ UMP + Undecaprenyl diphospho N-acetyl-glucosamine  (cytosol)
   Genes: SRU_0621 and SRU_0266
Subsystem: enterobacterial common antigen biosynthesis

1. acyl-coenzyme A ligase, EC 6.2.1.3
   ATP + CoA + ocdca → PPi + AMP + H+ + strcoa  (cytosol)
   Genes: SRU_2380 and SRU_2365 and SRU_1209
2. acyl-coenzyme A ligase, EC 6.2.1.3
   ATP + CoA + Myristic acid → PPi + AMP + H+ + Myristoyl-CoA  (cytosol)
   Genes: SRU_2380 and SRU_2365 and SRU_1209
Subsystem: long-chain fatty acid activation

1. (S)-3-hydroxy-3-methylglutaryl-CoA acetoacetate-lyase (acetyl-CoA-forming), EC 4.1.3.4
   HMG-CoA ⇌ Acetyl-CoA + Acetoacetate  (cytosol)
   Genes: SRU_1246
Subsystem: Synthesis and degradation of ketone bodies

1. 3-Hydroxy-2-methylpropanoate:NAD+ oxidoreductase, EC 1.1.1.31
   NAD + 3-Hydroxyisobutyrate ⇌ NADH + H+ + 3-Oxo-2-methylpropanoate  (cytosol)
   Genes: SRU_1210 and SRU_1459
2. 3-isopropylmalate dehydrogenase
   NAD + 2-Isopropylmalate → NADH + CO2 + 4MOP  (cytosol)
Subsystem: Valine, leucine, and isoleucine metabolism

1. 2-oxoglutarate synthase (rev), EC 1.2.7.3
   CO2 + H+ + Succinyl-CoA + Reducedferredoxin ⇌ CoA + 2-Oxoglutarate + Oxidizedferredoxin  (cytosol)
   Genes: SRU_0423 or SRU_0424
Subsystem: Central Metabolism

1. Succinate:(acceptor) oxidoreductase, EC 1.3.99.1
   Fumarate + FADH2 → FAD + Succinate + H+  (cytosol)
   Genes: SRU_0487 or (SRU_0485 and SRU_0484 and SRU_2444)
Subsystem: Carbon fixation pathways in prokaryotes

1. 2-Oxoglutarate dehydrogenase complex, EC 1.2.1.M9, 1.2.4.2, 1.8.1.4
   NAD + CoA + 2-Oxoglutarate ⇌ NADH + CO2 + Succinyl-CoA  (cytosol)
   Genes: SRU_1173 or SRU_1173
Subsystem: superpathway of cytosolic glycolysis (plants), pyruvate dehydrogenase and TCA cycle

1. potassium transport out via proton antiport, EC 2.A.37.-.-
   H+ [extracellular space] + K+ [cytosol] ⇌ H+ [cytosol] + K+ [extracellular space]
   Genes: (SRU_2269 and SRU_2271) or (SRU_0703 and SRU_0855 and SRU_2266 and SRU_2262 and SRU_2270)
Subsystem: Channel-type facilitator

1. AMID5, EC 3.5.1.4
   H2O + Acrylamide → NH3 + Acrylate  (cytosol)
   Genes: SRU_1925 and SRU_1513
Subsystem: Styrene degradation

1. UDPglucose:D-glucose-6-phosphate 1-alpha-D-glucosyltransferase, EC 2.4.1.15
   UDP-glucose + D-glucose-6-phosphate ⇌ UDP + Trehalose 6-phosphate  (cytosol)
   Genes: SRU_0569
Subsystem: trehalose biosynthesis I

1. adenylate kinase (Inorganic triphosphate)
   AMP + Triphosphate ⇌ ADP + PPi  (cytosol)
   Genes: SRU_1875
Subsystem: Nucleotide Metabolism

1. (S)-dihydroorotate:quinone oxidoreductase, EC 1.3.3.1, 1.3.5.2
   S-Dihydroorotate + Ubiquinone-8 → Orotate + Ubiquinol-8  (cytosol)
   Genes: SRU_2381
Subsystem: superpathway of histidine, purine, and pyrimidine biosynthesis

1. Potassium uptake, EC 1.A.1.-.-
   K+ [extracellular space] ⇌ K+ [cytosol]
   Genes: SRU_1840 and SRU_2705 and SRU_1198 and SRU_0808
Subsystem: Transport, Outer Membrane Porin

1. Ferredoxin:NADP+ oxidoreductase, EC 1.18.1.2
   NADP + H+ + Reducedferredoxin ⇌ NADPH + Oxidizedferredoxin  (cytosol)
   Genes: SRU_1801
Subsystem: Respiration

1. ATP:Sedoheptulose 7-phosphate 1-phosphotransferase, EC 2.7.1.11
   ATP + Sedoheptulose7-phosphate ⇌ ADP + H+ + Sedoheptulose 1,7-bisphosphate  (cytosol)
   Genes: SRU_2111 and SRU_0825
Subsystem: sedoheptulose bisphosphate bypass

1. D-glucose-6-phosphate:NADP+ 1-oxidoreductase, EC 1.1.1.363, 1.1.1.49
   NADP + D-glucose-6-phosphate ⇌ NADPH + H+ + 6-phospho-D-glucono-1-5-lactone  (cytosol)
   Genes: SRU_0078
Subsystem: pentose phosphate pathway (oxidative branch) I

1. fatty-acid--CoA ligase (octadecenoate)
   ATP + CoA + octadecenoate ⇌ PPi + AMP + Octadecenoyl-CoA  (cytosol)
   Genes: SRU_2380 and SRU_2365 and SRU_1209
Subsystem: Fatty acid activation

1. Amylomaltase (maltohexaose), EC 2.4.1.25
   Maltose + Maltohexaose ⇌ D-Glucose + Maltoheptaose  (cytosol)
   Genes: SRU_0660
2. UDP-N-acetyl-D-glucosamine pyrophosphohydrolase (periplasm), EC 3.6.1.45
   2 H+ + UMP + N-Acetyl-D-glucosamine1-phosphate → H2O + UDP-N-acetylglucosamine  (cytosol)
Subsystem: Alternate Carbon Metabolism

1. diaminopimelate dehydrogenase
   NADPH + NH3 + 2 H+ + tetrahydrodipicolinate → NADP + meso-2,6-Diaminopimelate  (cytosol)
Subsystem: Threonine and Lysine Metabolism

1. Fatty acid oxidation (n-C16:1)
   7 NADH + PPi + AMP + 8 Acetyl-CoA + 2 H+ + 6 FADH2 → 7 H2O + ATP + 7 NAD + 8 CoA + 6 FAD + hexadecenoate  (cytosol)
2. fatty acid synthase (n-C16:1)
   3 H2O + 3 NADP + CoA + CO2 + hexadecenoate → 3 NADPH + O2 + 4 H+ + Malonyl-CoA + Myristic acid  (cytosol)
Subsystem: Fatty Acid Metabolism

1. L-Aspartate-4-semialdehyde hydro-lyase (adding pyruvate and cyclizing), EC 4.2.1.52
   Pyruvate + L-Aspartate4-semialdehyde → 2 H2O + H+ + Dihydrodipicolinate  (cytosol)
Subsystem: L-lysine biosynthesis I

1. D-arabinose-5-phosphate aldose-ketose-isomerase, EC 5.3.1.13
   D-Ribulose5-phosphate → D-Arabinose5-phosphate  (cytosol)
Subsystem: superpathway of (Kdo)2-lipid A biosynthesis

1. heptosyltransferase I (LPS core synthesis), EC 2.4.-.-
   3 H+ + kdo2-lipid a + ADP-L-glycero-D-manno-heptose → ADP + heptosyl-kdo2-lipidA  (cytosol)
2. heptosyltransferase II (LPS core synthesis), EC 2.-.-.-
   ADP-L-glycero-D-manno-heptose + heptosyl-kdo2-lipidA → ADP + heptosyl-heptosyl-kdo2-lipidA  (cytosol)
Subsystem: Lipid A-core biosynthesis (E. coli K-12)

1. b-ketoacyl synthetase (n-C16:1)
   6 H2O + 13 NADP + 8 CoA + 7 CO2 + hexadecenoate → 13 NADPH + Acetyl-CoA + 19 H+ + 7 Malonyl-CoA  (cytosol)
Subsystem: Fatty acid synthesis

1. trans-hexaprenyltranstransferase, EC 2.5.1.-, 2.5.1.30
   Isopentenyldiphosphate + all-trans-Hexaprenyl diphosphate → PPi + H+ + all-trans-Heptaprenyl diphosphate  (cytosol)
Subsystem: Teichoic acid biosynthesis